One subsystem of Shigella boydii Sb227_GCF_000012025.1.seed (wupeng1998/PEAR), a genome-scale metabolic model of Shigella boydii Sb227: 12 reactions and 9 genes.
The model file names no subsystems; reactions are grouped by the subsystem or pathway that their identifiers have in BiGG, VMH, KEGG or MetaCyc, so a group may be only a fragment of its pathway.

1. N-Succinyl-L-2,6-diaminoheptanedioate:2-oxoglutarate amino-transferase, EC 2.6.1.17
   2-Oxoglutarate + N-Succinyl-L-2,6-diaminopimelate <=> L-Glutamate + N-Succinyl-L-2-amino-6-oxopimelate  (cytosol)
   Genes: WP_000963812.1

2. N-Succinyl-LL-2,6-diaminoheptanedioate amidohydrolase, EC 3.5.1.18
   H2O + N-Succinyl-L-2,6-diaminopimelate <=> Succinate + LL-2,6-Diaminopimelate  (cytosol)
   Genes: WP_001277801.1

3. LL-2,6-Diaminoheptanedioate 2-epimerase, EC 5.1.1.7
   LL-2,6-Diaminopimelate <=> meso-2,6-Diaminopimelate  (cytosol)
   Genes: WP_001160654.1

4. UDP-N-acetylmuramoyl-L-alanyl-D-glutamate:(L)-meso-2,6-diaminoheptanedioate gamma-ligase (ADP-forming), EC 6.3.2.13
   ATP + meso-2,6-Diaminopimelate + UDP-N-acetylmuramoyl-L-alanyl-D-glutamate => ADP + Phosphate + H+ + UDP-N-acetylmuramoyl-L-alanyl-D-gamma-glutamyl-meso-2-6-diaminopimelate  (cytosol)
   Genes: WP_000785144.1

5. UDP-N-acetylmuramoyl-L-alanyl-D-glutamyl-meso-2,6-diaminoheptanedioate:D-alanyl-D-alanine ligase(ADP-forming), EC 6.3.2.10, 6.3.2.15
   ATP + Ala-Ala + UDP-N-acetylmuramoyl-L-alanyl-D-gamma-glutamyl-meso-2-6-diaminopimelate => ADP + Phosphate + H+ + UDP-N-acetylmuramoyl-L-alanyl-D-glutamyl-6-carboxy-L-lysyl-D-alanyl- D-alanine  (cytosol)
   Genes: WP_000626688.1

6. meso-2,6-diaminoheptanedioate carboxy-lyase (L-lysine-forming), EC 4.1.1.20
   H+ + meso-2,6-Diaminopimelate => CO2 + L-Lysine  (cytosol)
   Genes: WP_001120712.1

7. L-aspartate-4-semialdehyde hydro-lyase [adding pyruvate and cyclizing; (2S,4S)-4-hydroxy-2,3,4,5-tetrahydrodipicolinate-forming], EC 4.3.3.7
   Pyruvate + L-Aspartate4-semialdehyde <=> H2O + H+ + (2S,4S)-4-Hydroxy-2,3,4,5-tetrahydrodipicolinate  (cytosol)
   Genes: WP_001295469.1

8. 2,3,4,5-tetrahydrodipicolinate:NADP+ 4-oxidoreductase
   H2O + NADP + tetrahydrodipicolinate <=> NADPH + H+ + (2S,4S)-4-Hydroxy-2,3,4,5-tetrahydrodipicolinate  (cytosol)
   Genes: WP_000543610.1

9. 2,3,4,5-tetrahydrodipicolinate:NAD+ 4-oxidoreductase, EC 1.17.1.8
   H2O + NAD + tetrahydrodipicolinate <=> NADH + H+ + (2S,4S)-4-Hydroxy-2,3,4,5-tetrahydrodipicolinate  (cytosol)
   Genes: WP_000543610.1

10. rxn03012, EC 3.5.99.-
   L-2-Amino-6-oxopimelate => H2O + H+ + tetrahydrodipicolinate  (cytosol)

11. Succinyl-CoA:2,3,4,5-tetrahydropyridine-2,6-dicarboxylate N-succinyltransferase, EC 2.3.1.117
   H2O + Succinyl-CoA + tetrahydrodipicolinate => CoA + N-Succinyl-L-2-amino-6-oxopimelate  (cytosol)
   Genes: WP_001186665.1

12. 2,3,4,5-Tetrahydrodipicolinate:NADP+ oxidoreductase, EC 1.3.1.26
   NADP + tetrahydrodipicolinate <=> NADPH + H+ + Dihydrodipicolinate  (cytosol)
   Genes: WP_000543610.1

Subsystem: Lysine biosynthesis